Penicillin and cephalosporin biosynthesis in Cyanothece sp. (strain PCC 7425 / ATCC 29141)
Subsystem of Path2Models BMID000000140888, a genome-scale metabolic model of Cyanothece sp. (strain PCC 7425 / ATCC 29141). It holds 3 reactions and 4 genes.
The model assigns no subsystems; reactions are grouped by the KEGG pathway of their KEGG reaction, so a group may be only a fragment of its pathway. Arrows are two-way because the pipeline did not curate directions.

1. Penicillin hydrolase (MNXR60099_i), EC 3.5.2.6
   H2O + penicillin <=> penicilloic acid  (intracellular)
   Genes: Cyan7425_1147 or Cyan7425_4774

2. R04147 (MNXR15573_i), EC 5.1.1.17
   isopenicillin N(1-) <=> penicillin N(1-)  (intracellular)
   Genes: Cyan7425_0721

3. R04872 (MNXR5551_i), EC 1.21.3.1
   isopenicillin N(1-) + 2 H2O <=> N-[(5S)-5-ammonio-5-carboxylatopentanoyl]-L-cysteinyl-D-valinate + dioxygen  (intracellular)
   Genes: Cyan7425_0871